Organism: Escherichia coli DH1
Category: Metabolic
Propagated by homology from PW000825

Summary
D-allose can be used as source of carbon for E.coli. D-allose is imported into E.coli by D-allose ABC transporter without phosphorylation. Allose-6-phosphate isomerase and allulose-6-phosphate 3-epimerase catalyze the remaining reactions resulting in D-allulose 6 phosphate and Beta-D-fructofuranose 6-phosphate respectively. Once Beta D fructofuranose 6-phosphate is synthesized, it can be used in the glycolysis and pyruvatedehydrogenase pathway.

Pathway: D-Allulose Degradation (PW426194)